One subsystem of iPC815 (pascalaldo/bigg_models_data), a genome-scale metabolic model of an organism or community that the file does not name: 7 reactions and 4 genes.
The model file names no subsystems; reactions are grouped by the subsystem or pathway that their identifiers have in BiGG, VMH, KEGG or MetaCyc, so a group may be only a fragment of its pathway.

1. D-lactate transport via diffusion (extracellular to periplasm)
   D-Lactate [extracellular] ⇌ D-Lactate [periplasm]
   Genes: YPO1222

2. D-lactate transport via proton symport (periplasm)
   H+ [periplasm] + D-Lactate [periplasm] ⇌ H+ [cytosol] + D-Lactate [cytosol]

3. DsbA protein reoxidation reaction (aerobic)
   periplasmic protein disulfide isomerase I (reduced) [periplasm] + Ubiquinone-8 [cytosol] → periplasmic protein disulfide isomerase I (oxidized) [periplasm] + Ubiquinol-8 [cytosol]
   Genes: YPO0015 and YPO2141

4. DsbA protein reoxidation reaction (anaerobic)
   periplasmic protein disulfide isomerase I (reduced) [periplasm] + Menaquinone 8 [cytosol] → periplasmic protein disulfide isomerase I (oxidized) [periplasm] + Menaquinol 8 [cytosol]
   Genes: YPO0015 and YPO2141

5. D-glucoseMaltotriose transport via diffusion (extracellular to periplasm) irreversible
   D-Glucose [extracellular] → D-Glucose [periplasm]
   Genes: YPO3711

6. L-lactate transport via diffusion (extracellular to periplasm)
   L-Lactate [extracellular] ⇌ L-Lactate [periplasm]
   Genes: YPO1222

7. L-lactate reversible transport via proton symport (periplasm)
   H+ [periplasm] + L-Lactate [periplasm] ⇌ H+ [cytosol] + L-Lactate [cytosol]

Subsystem: Transport